One subsystem of 1496.5705.PATRIC.KEGGprot.bhi (csbl/cdifficile_diet_interactions), a genome-scale metabolic model of an organism or community that the file does not name: 15 reactions and 9 genes.
The model file names no subsystems; reactions are grouped by the subsystem or pathway that their identifiers have in BiGG, VMH, KEGG or MetaCyc, so a group may be only a fragment of its pathway.
Identifiers like ttr:Tter_0694 are KEGG genes, often of other species, which seem to stand in for this genome's matching genes.

1. 5-Formyltetrahydrofolate:L-glutamate N-formiminotransferase, EC 2.1.2.5
   5-Formyltetrahydrofolate + L-Glutamate -> N-Formyl-L-glutamate + H+ + Tetrahydrofolate  (cytosol)
   Genes: ttr:Tter_0694

2. 5,6,7,8-Tetrahydrofolate:Nadp+ Oxidoreductase, EC 1.5.1.3
   Folate + 2 NADPH + 2 H+ <-> 2 NADP + Tetrahydrofolate  (cytosol)
   Genes: magq:MGMAQ_1565 or dat:HRM2_08780

3. 5,6,7,8-tetrahydrofolate:NADP+ oxidoreductase, EC 1.5.1.3
   NADP + Tetrahydrofolate <-> NADPH + H+ + Dihydrofolate  (cytosol)
   Genes: magq:MGMAQ_1565 or dat:HRM2_08780

4. Dihydrofolate:NAD+ oxidoreductase, EC 1.5.1.3
   NAD + Dihydrofolate <-> NADH + H+ + Folate  (cytosol)
   Genes: magq:MGMAQ_1565 or dat:HRM2_08780

5. 5,6,7,8-Tetrahydrofolate:NAD+ oxidoreductase, EC 1.5.1.3
   2 NAD + Tetrahydrofolate <-> 2 NADH + 2 H+ + Folate  (cytosol)
   Genes: magq:MGMAQ_1565 or dat:HRM2_08780

6. Dihydrofolate:NADP+ oxidoreductase, EC 1.5.1.3
   NADP + Dihydrofolate <-> NADPH + H+ + Folate  (cytosol)
   Genes: magq:MGMAQ_1565 or dat:HRM2_08780

7. 5,6,7,8-Tetrahydrofolate:NAD+ oxidoreductase, EC 1.5.1.3
   NADH + H+ + Dihydrofolate <-> NAD + Tetrahydrofolate  (cytosol)
   Genes: magq:MGMAQ_1565 or dat:HRM2_08780

8. Formate--Tetrahydrofolate Ligase, EC 6.3.4.3
   ATP + Formate + Tetrahydrofolate <-> ADP + Phosphate + 10-Formyltetrahydrofolate  (cytosol)
   Genes: cdf:CD630_07180

9. Methenyltetrahydrofolate Cyclohydrolase, EC 3.5.4.9
   10-Formyltetrahydrofolate + H+ <-> 5-10-Methenyltetrahydrofolate + H2O  (cytosol)
   Genes: pdc:CDIF630_00836

10. Methylenetetrahydrofolate Dehydrogenase (Nadp+), EC 1.5.1.5
   NADPH + 5-10-Methenyltetrahydrofolate <-> NADP + 5-10-Methylenetetrahydrofolate  (cytosol)
   Genes: pdc:CDIF630_00836

11. 5-Methyltetrahydrofolate:Nad+ Oxidoreductase, EC 1.5.1.20
   NADH + H+ + 5-10-Methylenetetrahydrofolate <-> NAD + 5-Methyltetrahydrofolate  (cytosol)
   Genes: pdc:CDIF630_00838 or tid:Thein_1161

12. 5,10-methylenetetrahydrofolate reductase (FADH)-(NADP), EC 1.5.1.20
   NADPH + H+ + 5-10-Methylenetetrahydrofolate <-> NADP + 5-Methyltetrahydrofolate  (cytosol)
   Genes: pdc:CDIF630_00838 or tid:Thein_1161

13. 5-Formiminotetrahydrofolate ammonia-lyase (cyclizing), EC 4.3.1.4
   5-Formiminotetrahydrofolate + 2 H+ <-> NH3 + 5-10-Methenyltetrahydrofolate  (cytosol)
   Genes: ttr:Tter_0694

14. RXN-6321, EC 2.1.2.10
   H+ + 5-Formyltetrahydrofolate -> H2O + 5-10-Methenyltetrahydrofolate  (cytosol)
   Genes: dsl:Dacsa_3563

15. 5-Formyltetrahydrofolate Cyclo-Ligase, EC 6.3.3.2
   ATP + 5-Formyltetrahydrofolate -> ADP + Phosphate + 5-10-Methenyltetrahydrofolate  (cytosol)
   Genes: cdc:CD196_3246

Subsystem: One carbon pool by folate